Porphyrin and chlorophyll metabolism in Carnobacterium maltaromaticum
Subsystem of Carnobacterium_maltaromaticum_S42_bc37__testmultiplegenomes.RAST.fbamodel (TheMEMOLab/SalmonMicrobialGenomeAtlas_SMGA), a genome-scale metabolic model of Carnobacterium maltaromaticum. It holds 18 reactions and 7 genes.
The model file names no subsystems; reactions are grouped by the subsystem or pathway that their identifiers have in BiGG, VMH, KEGG or MetaCyc, so a group may be only a fragment of its pathway.

reaction | equation | compartment | EC | gene rule | PMID
ATP:cob(I)yrinic acid-a,c-diamide Cobeta-adenosyltransferase | ATP + H+ + Cob(I)yrinate diamide -> Triphosphate + Adenosyl cobyrinate diamide | cytosol_0 | 2.5.1.17 | Carnobacterium_maltaromaticum_S42_bc37__testmultiplegenomes.RAST.CDS.531 or Carnobacterium_maltaromaticum_S42_bc37__testmultiplegenomes.RAST.CDS.550 | -
(S)-4-Amino-5-oxopentanoate 4,5-aminomutase | 5-Aminolevulinate <-> L-Glutamate1-semialdehyde | cytosol_0 | 5.4.3.8 | Carnobacterium_maltaromaticum_S42_bc37__testmultiplegenomes.RAST.CDS.2323 or Carnobacterium_maltaromaticum_S42_bc37__testmultiplegenomes.RAST.CDS.2841 | -
ATP:cobinamide Cobeta-adenosyltransferase | ATP + H+ + Cobinamide -> Triphosphate + Adenosyl cobinamide | cytosol_0 | 2.5.1.17 | (Carnobacterium_maltaromaticum_S42_bc37__testmultiplegenomes.RAST.CDS.531 or Carnobacterium_maltaromaticum_S42_bc37__testmultiplegenomes.RAST.CDS.550) or (Carnobacterium_maltaromaticum_S42_bc37__testmultiplegenomes.RAST.CDS.550 or Carnobacterium_maltaromaticum_S42_bc37__testmultiplegenomes.RAST.CDS.531) | -
Adenosyl cobinamide kinase | ATP + Adenosyl cobinamide -> H+ + ADP + Adenosyl cobinamide phosphate | cytosol_0 | 2.7.1.156 | unknown gene | -
Adenosyl cobinamide phosphate guanyltransferase | Adenosyl cobinamide phosphate + GTP -> H+ + Adenosylcobinamide-GDP + PPi | cytosol_0 | 2.7.7.62 | unknown gene | -
Adenosylcobalamin 5'-phosphate synthase | Adenosylcobinamide-GDP + alpha-Ribazole -> H+ + Calomide + GMP | cytosol_0 | 2.7.8.26 | unknown gene | -
Protoporphyrinogen-IX:oxygen oxidoreductase | 3 O2 + 2 ProtoporphyrinogenIX -> 6 H2O + 2 Protoporphyrin | cytosol_0 | 1.3.3.4 | Carnobacterium_maltaromaticum_S42_bc37__testmultiplegenomes.RAST.CDS.2678 | -
protoheme ferro lyase protoporphyrin forming | Protoporphyrin + Fe2+ <-> Heme + 2 H+ | cytosol_0 | 4.99.1.1 | Carnobacterium_maltaromaticum_S42_bc37__testmultiplegenomes.RAST.CDS.893 or Carnobacterium_maltaromaticum_S42_bc37__testmultiplegenomes.RAST.CDS.892 | -
protoporphyrinogen oxidase | 3 O2 + ProtoporphyrinogenIX <-> 3 H2O2 + Protoporphyrin | cytosol_0 | 1.3.3.4 | Carnobacterium_maltaromaticum_S42_bc37__testmultiplegenomes.RAST.CDS.2678 | -
ATP:cob(I)alamin Co-beta-adenosyltransferase | ATP + Cbl -> Calomide + Triphosphate | cytosol_0 | 2.5.1.17 | Carnobacterium_maltaromaticum_S42_bc37__testmultiplegenomes.RAST.CDS.531 or Carnobacterium_maltaromaticum_S42_bc37__testmultiplegenomes.RAST.CDS.550 | -
5 aminolevulinate hydro lyase adding 5 aminolevulinate and cyclizing porphobilinogen forming | 2 5-Aminolevulinate -> 2 H2O + Porphobilinogen + H+ | cytosol_0 | 4.2.1.24 | unknown gene | -
porphobilinogen 4 2 carboxyethyl 3 carboxymethylpyrrol 2 ylmethyltransferase hydrolysing | 4 Porphobilinogen + H2O -> Hydroxymethylbilane + 4 NH3 | cytosol_0 | 2.5.1.61, 4.3.1.8 | unknown gene | -
Hydroxymethylbilane hydro-lyase(cyclizing) | Hydroxymethylbilane -> H2O + UroporphyrinogenIII | cytosol_0 | 4.2.1.75 | unknown gene | -
S-Adenosyl-L-methionine:uroporphyrin-III C-methyltransferase | 2 S-Adenosyl-L-methionine + UroporphyrinogenIII -> H+ + Precorrin 2 + 2 S-Adenosyl-homocysteine | cytosol_0 | 2.1.1.107 | unknown gene | -
S-Adenosyl-L-methionine:uroporphyrin-III C-methyltransferase | NAD + Precorrin 2 -> NADH + 2 H+ + Sirohydrochlorin | cytosol_0 | 1.3.1.76 | unknown gene | -
S-Adenosyl-L-methionine:uroporphyrin-III C-methyltransferase | Fe2+ + Sirohydrochlorin -> 2 H+ + Siroheme | cytosol_0 | 4.99.1.4 | unknown gene | -
Nicotinate nucleotide dimethylbenzimidazole phospho D ribosyltransferase | Nicotinate ribonucleotide + Dimethylbenzimidazole -> alpha-Ribazole 5'-phosphate + Niacin + H+ | cytosol_0 | 2.4.2.21 | unknown gene | -
alpha-ribazole 5-phosphate phosphatase | H2O + alpha-Ribazole 5'-phosphate -> Phosphate + alpha-Ribazole | cytosol_0 | 3.1.3.73 | unknown gene | -

Genes: Carnobacterium_maltaromaticum_S42_bc37__testmultiplegenomes.RAST.CDS.893, Carnobacterium_maltaromaticum_S42_bc37__testmultiplegenomes.RAST.CDS.892, Carnobacterium_maltaromaticum_S42_bc37__testmultiplegenomes.RAST.CDS.531, Carnobacterium_maltaromaticum_S42_bc37__testmultiplegenomes.RAST.CDS.550, Carnobacterium_maltaromaticum_S42_bc37__testmultiplegenomes.RAST.CDS.2323, Carnobacterium_maltaromaticum_S42_bc37__testmultiplegenomes.RAST.CDS.2841, Carnobacterium_maltaromaticum_S42_bc37__testmultiplegenomes.RAST.CDS.2678